1392476.3 (emmamglass/PATHGENN): Limonene and pinene degradation
Organism: Staphylococcus aureus subsp. aureus 6850
6 reactions and 10 genes.
The model file names no subsystems; reactions are grouped by the subsystem or pathway that their identifiers have in BiGG, VMH, KEGG or MetaCyc, so a group may be only a fragment of its pathway.
The model names genes by KEGG entries, such as brev:E7T10_04630. These are probably homologs, not this organism's own genes.

1. 4-isopropenyl-7-methyloxepan-2-one lactonohydrolase, EC 3.1.1.83
   (4S,7R)-4-Isopropenyl-7-methyl-2-oxo-oxepanone + H2O -> (3S)-6-Hydroxy-3-isopropenyl-heptanoate + H+  (cytosol)
   Genes: brev:E7T10_04630 or lmoi:VV02_08280 or lmoi:VV02_16325 or seq:SZO_15360

2. limonene,NADPH:oxygen oxidoreductase, EC 1.14.13.107
   (+)-Limonene + NADPH + O2 + H+ -> Limonene oxide + H2O + NADP  (cytosol)
   Genes: sphd:HY78_18285 or mmal:CKJ54_11660 or mmar:MODMU_2453

3. (S)-limonene,NADH:oxygen oxidoreductase, EC 1.14.13.107
   Limonene + NADH + O2 + H+ -> (4S)-Limonene-1,2-epoxide + H2O + NAD  (cytosol)
   Genes: sphd:HY78_18285 or mmal:CKJ54_11660 or mmar:MODMU_2453

4. Limonene 1,2-Monooxygenase, EC 1.14.13.107
   NADH + O2 + H+ + (+)-Limonene -> H2O + NAD + Limonene oxide  (cytosol)
   Genes: sphd:HY78_18285 or mmal:CKJ54_11660 or mmar:MODMU_2453

5. (S)-limonene,NADPH:oxygen oxidoreductase, EC 1.14.13.107
   NADPH + O2 + H+ + Limonene -> H2O + NADP + (4S)-Limonene-1,2-epoxide  (cytosol)
   Genes: sphd:HY78_18285 or mmal:CKJ54_11660 or mmar:MODMU_2453

6. Aldehyde:NAD+ oxidoreductase, EC 1.2.1.3
   Perillaldehyde + H2O + NAD <-> Perillic acid + NADH + 2 H+  (cytosol)
   Genes: sue:SAOV_0114 or saue:RSAU_001960 or sue:SAOV_2023

Genes: brev:E7T10_04630, lmoi:VV02_08280, lmoi:VV02_16325, seq:SZO_15360, sphd:HY78_18285, mmal:CKJ54_11660, mmar:MODMU_2453, sue:SAOV_0114, saue:RSAU_001960, sue:SAOV_2023